capricolum_protein (tomstoten/bionetwork_project): Exchange and demand reactions
Organism: an organism or community that the file does not name
46 reactions.

Boundary reactions, extracellular, both ways: FADH2; Dethiobiotin; Episterol; Co3+; L-met-L-ala; Ca2+; Na+; Mg; Fe2+; Mn2+; Tetrathionate; TPP; K+; hexacosanoate; 3MOP; L-Histidine; H+; O2; Phosphate; D-mannose-6-phosphate; methymenaquinol 7; L-Alanine; L-Arginine; L-Asparagine; L-Aspartate; L-Cysteine; L-Glutamine; L-Glutamate; Glycine; L-Isoleucine; L-Leucine; L-Lysine; L-Methionine; L-Phenylalanine; L-Proline; L-Serine; L-Threonine; L-Tryptophan; L-Tyrosine; L-Valine; D-Glucose; Co2+; Cl-; Campesterol; Sulfite.
Boundary reactions, cytosol, leaves the system: Biomass.